KBase model GCF_000020985.1: Cysteine and methionine metabolism
Organism: Thermodesulfovibrio yellowstonii DSM 11347
12 reactions and 8 genes.
The model file names no subsystems; reactions are grouped by the subsystem or pathway that their identifiers have in BiGG, VMH, KEGG or MetaCyc, so a group may be only a fragment of its pathway.

- H2S + O-Acetyl-L-serine => Acetate + L-Cysteine in the cytosol. O3-acetyl-L-serine:hydrogen-sulfide 2-amino-2-carboxyethyltransferase (EC 2.5.1.47, 2.5.1.65), encoded by THEYE_RS04790 [THEYE_A0968].
- H2O + S-Adenosyl-homocysteine <=> Homocysteine + Adenosine in the cytosol. S-Adenosyl-L-homocysteine hydrolase (EC 3.3.1.1), encoded by ahcY [THEYE_A0111].
- Homocysteine + 5-Methyltetrahydropteroyltri-L-glutamate <=> L-Methionine + Tetrahydropteroyltri-L-glutamate in the cytosol. 5-Methyltetrahydropteroyltri-L-glutamate:L-homocysteine S-methyltransferase (EC 2.1.1.14), encoded by metE [THEYE_A0504].
- H2O + ATP + L-Methionine => Phosphate + PPi + S-Adenosyl-L-methionine + H+ in the cytosol. ATP:L-methionine S-adenosyltransferase (EC 2.5.1.6), encoded by metK [THEYE_A0112].
- S-Adenosyl-L-methionine + H+ => CO2 + S-Adenosylmethioninamine in the cytosol. S-adenosyl-L-methionine carboxy-lyase [(5-deoxy-5-adenosyl)(3-aminopropyl)methylsulfonium-forming] (EC 4.1.1.50), encoded by speD [THEYE_A0245].
- Putrescine + S-Adenosylmethioninamine => H+ + 5-Methylthioadenosine + Spermidine in the cytosol. S-Adenosylmethioninamine:putrescine 3-aminopropyltransferase (EC 2.5.1.16), encoded by speE [THEYE_A1761] and speE [THEYE_A0246].
- Phosphate + 5-Methylthioadenosine <=> Adenine + methylthioribose-1-phosphate in the cytosol. S-methyl-5'-thioadenosine:phosphate S-methyl-5-thio-alpha-D-ribosyl-transferase (EC 2.4.2.28), encoded by mtnP [THEYE_A0977].
- methylthioribose-1-phosphate <=> methylthioribulose-1-phosphate in the cytosol. 5-Methylthio-5-deoxy-D-ribose-1-phosphate ketol-isomerase (EC 5.3.1.23), encoded by mtnA [THEYE_A1501].
- Homocysteine + 5-Methyltetrahydrofolate => L-Methionine + Tetrahydrofolate in the cytosol. 5-Methyltetrahydrofolate:L-homocysteine S-methyltransferase (EC 2.1.1.13), no gene assigned.
- Acetyl-CoA + L-Homoserine => CoA + O-Acetyl-L-homoserine in the cytosol. Acetyl-CoA:L-homoserine O-acetyltransferase (EC 2.3.1.31), no gene assigned.
- H2S + O-Acetyl-L-homoserine => Acetate + Homocysteine in the cytosol. O-acetyl-L-homoserine:hydrogen sulfide S-(3-amino-3-carboxypropyl)transferase (EC 2.5.1.49, 4.2.99.10), no gene assigned.
- NH3 + Pyruvate + H+ + H2S => H2O + L-Cysteine in the cytosol. L-Cysteine hydrogen-sulfide-lyase (deaminating; pyruvate-forming) (EC 4.1.99.1, 4.4.1.1, 4.4.1.28), no gene assigned.